One subsystem of 6D03 (sirno/niche_expansion_data), a genome-scale metabolic model of an organism or community that the file does not name: 4 reactions and 10 genes.
The model file names no subsystems; reactions are grouped by the subsystem or pathway that their identifiers have in BiGG, VMH, KEGG or MetaCyc, so a group may be only a fragment of its pathway.

1. L-arginine transport via ABC system, EC 3.6.3.21
   ATP [cytosol] + H2O [cytosol] + L-Arginine [extracellular space] → ADP [cytosol] + L-Arginine [cytosol] + H+ [cytosol] + Phosphate [cytosol]
   Genes: SEED_fig_666_1451_peg_1426 or SEED_fig_666_1451_peg_4516 or (SEED_fig_666_1451_peg_4447 and SEED_fig_666_1451_peg_4449)

2. L-lysine transport via ABC system, EC 3.6.3.21
   ATP [cytosol] + H2O [cytosol] + L-Lysine [extracellular space] → ADP [cytosol] + H+ [cytosol] + L-Lysine [cytosol] + Phosphate [cytosol]
   Genes: SEED_fig_666_1451_peg_4447 and SEED_fig_666_1451_peg_4449

3. Raffinose transport via ABC system (import)
   ATP [cytosol] + H2O [cytosol] + Raffinose [extracellular space] → ADP [cytosol] + H+ [cytosol] + Phosphate [cytosol] + Raffinose [cytosol]
   Genes: SEED_fig_666_1451_peg_1561

4. L-threonine transport via ABC system
   ATP [cytosol] + H2O [cytosol] + L-Threonine [extracellular space] → ADP [cytosol] + H+ [cytosol] + Phosphate [cytosol] + L-Threonine [cytosol]
   Genes: (SEED_fig_666_1451_peg_4405 and SEED_fig_666_1451_peg_5240 and SEED_fig_666_1451_peg_5241) or (SEED_fig_666_1451_peg_5240 and SEED_fig_666_1451_peg_5243 and SEED_fig_666_1451_peg_5244)

Subsystem: ATP-driven transport